One subsystem of GCF_001423925 (apachecolab/GEM-Generation-Pipeline), a genome-scale metabolic model of an organism or community that the file does not name: 34 reactions and 15 genes.
The model file names no subsystems; reactions are grouped by the subsystem or pathway that their identifiers have in BiGG, VMH, KEGG or MetaCyc, so a group may be only a fragment of its pathway.

reaction | equation | compartment | EC | gene rule | PMID
Acetyl-CoA C-acetyltransferase | 2 Acetyl-CoA <-> Acetoacetyl-CoA + CoA | cytosol | 2.3.1.9 | WP_055967235.1 or WP_055970170.1 | -
3-hydroxyacyl-CoA dehydrogenase (acetoacetyl-CoA) | Acetoacetyl-CoA + H+ + NADH <-> (S)-3-Hydroxybutanoyl-CoA + NAD+ | cytosol | 1.1.1.35 | WP_055970167.1 | -
3-hydroxyacyl-CoA dehydratase (3-hydroxybutanoyl-CoA) | (S)-3-Hydroxybutanoyl-CoA <-> Crotonoyl-CoA + H2O | cytosol | 4.2.1.150, 4.2.1.17, 4.2.1.55 | WP_023466997.1 | -
Acyl-CoA dehydrogenase (butanoyl-CoA) | Crotonoyl-CoA + FADH2 -> Butanoyl-CoA + FAD | cytosol | - | WP_035396582.1 | -
Acetyl-CoA C-acyltransferase (butanoyl-CoA) (r) | Acetyl-CoA + Butanoyl-CoA <-> 3-Oxohexanoyl-CoA + CoA | cytosol | 2.3.1.16, 2.3.1.9 | WP_055968856.1 | -
3-hydroxyacyl-CoA dehydrogenase (3-oxohexanoyl-CoA) | 3-Oxohexanoyl-CoA + H+ + NADH <-> (S)-3-Hydroxyhexanoyl-CoA + NAD+ | cytosol | 1.1.1.211, 1.1.1.35 | WP_055968858.1 or WP_055970167.1 | -
3-hydroxyacyl-CoA dehydratase (3-hydroxyhexanoyl-CoA) | (S)-3-Hydroxyhexanoyl-CoA <-> H2O + Trans-Hex-2-enoyl-CoA | cytosol | 4.2.1.17, 4.2.1.74 | WP_023466997.1 or WP_055970173.1 | -
3-hydroxyacyl-CoA dehydrogenase (3-oxohexanoyl-CoA) | (S)-3-Hydroxyhexanoyl-CoA + NAD+ -> 3-Oxohexanoyl-CoA + H+ + NADH | cytosol | 1.1.1.211, 1.1.1.35 | - | -
Acyl-CoA dehydrogenase (butanoyl-CoA) | Butanoyl-CoA + FAD -> Crotonoyl-CoA + FADH2 | cytosol | 1.3.3.6, 1.3.8.1, 1.3.8.7, 1.3.99.-, 1.3.99.3 | - | -
3-hydroxyacyl-CoA dehydrogenase (acetoacetyl-CoA) | (S)-3-Hydroxybutanoyl-CoA + NAD+ -> Acetoacetyl-CoA + H+ + NADH | cytosol | 1.1.1.35 | WP_055970167.1 | -
Acetyl-CoA C-acyltransferase (hexanoyl-CoA) (r) | Acetyl-CoA + Hexanoyl-CoA (n-C6:0CoA) <-> 3-Oxooctanoyl-CoA + CoA | cytosol | 2.3.1.9 | WP_055968856.1 | -
3-hydroxyacyl-CoA dehydrogenase (3-oxooctanoyl-CoA) | 3-Oxooctanoyl-CoA + H+ + NADH <-> (S)-3-Hydroxyoctanoyl-CoA + NAD+ | cytosol | 1.1.1.211, 1.1.1.35 | WP_055968858.1 or WP_055970167.1 | -
3-hydroxyacyl-CoA dehydratase (3-hydroxyoctanoyl-CoA) | (S)-3-Hydroxyoctanoyl-CoA <-> H2O + Trans-Oct-2-enoyl-CoA | cytosol | 4.2.1.17, 4.2.1.74 | WP_023466997.1 or WP_055970173.1 | -
Acyl-CoA dehydrogenase (octanoyl-CoA) | FAD + Octanoyl-CoA (n-C8:0CoA) <-> FADH2 + Trans-Oct-2-enoyl-CoA | cytosol | 1.3.3.6, 1.3.8.7, 1.3.8.8, 1.3.99.-, 1.3.99.3 | - | -
3-hydroxyacyl-CoA dehydrogenase (3-oxooctanoyl-CoA) | (S)-3-Hydroxyoctanoyl-CoA + NAD+ -> 3-Oxooctanoyl-CoA + H+ + NADH | cytosol | 1.1.1.211, 1.1.1.35 | - | -
Acetyl-CoA C-acyltransferase (octanoyl-CoA) (r) | Acetyl-CoA + Octanoyl-CoA (n-C8:0CoA) <-> 3-Oxodecanoyl-CoA + CoA | cytosol | 2.3.1.16, 2.3.1.9 | WP_055968856.1 | -
3-hydroxyacyl-CoA dehydrogenase (3-oxodecanoyl-CoA) | 3-Oxodecanoyl-CoA + H+ + NADH <-> (S)-3-Hydroxydecanoyl-CoA + NAD+ | cytosol | 1.1.1.211, 1.1.1.35 | WP_055968858.1 or WP_055970167.1 | -
3-hydroxyacyl-CoA dehydratase (3-hydroxydecanoyl-CoA) | (S)-3-Hydroxydecanoyl-CoA <-> Trans-Dec-2-enoyl-CoA + H2O | cytosol | 4.2.1.17, 4.2.1.74 | WP_023466997.1 or WP_055970173.1 | -
3-hydroxyacyl-CoA dehydrogenase (3-oxodecanoyl-CoA) | (S)-3-Hydroxydecanoyl-CoA + NAD+ -> 3-Oxodecanoyl-CoA + H+ + NADH | cytosol | 1.1.1.211, 1.1.1.35 | - | -
Acetyl-CoA C-acyltransferase (tetradecanoyl-CoA) (r) | Acetyl-CoA + Tetradecanoyl-CoA (n-C14:0CoA) <-> 3-Oxohexadecanoyl-CoA + CoA | cytosol | 2.3.1.155, 2.3.1.16, 2.3.1.9 | WP_055968856.1 | -
3-hydroxyacyl-CoA dehydrogenase (3-oxohexadecanoyl-CoA) | 3-Oxohexadecanoyl-CoA + H+ + NADH <-> (S)-3-Hydroxyhexadecanoyl-CoA + NAD+ | cytosol | 1.1.1.211, 1.1.1.35 | WP_055968858.1 or WP_055970167.1 | -
3-hydroxyacyl-CoA dehydratase (3-hydroxyhexadecanoyl-CoA) | (S)-3-Hydroxyhexadecanoyl-CoA <-> H2O + Trans-Hexadec-2-enoyl-CoA | cytosol | 4.2.1.17, 4.2.1.74 | WP_023466997.1 or WP_055970173.1 | -
3-hydroxyacyl-CoA dehydrogenase (3-oxohexadecanoyl-CoA) | (S)-3-Hydroxyhexadecanoyl-CoA + NAD+ -> 3-Oxohexadecanoyl-CoA + H+ + NADH | cytosol | 1.1.1.211, 1.1.1.35 | - | -
Acetyl-CoA carboxylase | Acetyl-CoA + ATP + Bicarbonate -> ADP + H+ + Malonyl CoA + Phosphate | cytosol | 6.4.1.2 | (WP_023467578.1 and WP_023467579.1 and WP_023469039.1 and WP_023469040.1) or (WP_023467579.1 and WP_023468624.1 and WP_023469039.1 and WP_023469040.1) | -
Malonyl-CoA-ACP transacylase | Acyl carrier protein + Malonyl CoA <-> CoA + Malonyl-[acyl-carrier protein] | cytosol | 2.3.1.-, 2.3.1.0, 2.3.1.39, 2.3.1.85, 2.3.1.86 | WP_029342095.1 or WP_035396761.1 | -
3-cis-2-trans-enoyl-CoA isomerase | Tetradecenoyl-CoA (n-C14:1CoA) <-> Trans-Tetradec-2-enoyl-CoA | cytosol | 5.3.3.8 | - | -
3-hydroxyacyl-CoA dehydratase (3-hydroxytetradecanoyl-CoA) | (S)-3-Hydroxytetradecanoyl-CoA <-> H2O + Trans-Tetradec-2-enoyl-CoA | cytosol | 4.2.1.17, 4.2.1.74 | WP_023466997.1 or WP_055970173.1 | -
3-hydroxyacyl-CoA dehydrogenase (3-oxododecanoyl-CoA) | 3-Oxododecanoyl-CoA + H+ + NADH <-> (S)-3-Hydroxydodecanoyl-CoA + NAD+ | cytosol | 1.1.1.211, 1.1.1.35 | WP_055968858.1 or WP_055970167.1 | -
3-hydroxyacyl-CoA dehydratase (3-hydroxydodecanoyl-CoA) | (S)-3-Hydroxydodecanoyl-CoA <-> Trans-Dodec-2-enoyl-CoA + H2O | cytosol | 4.2.1.17, 4.2.1.74 | WP_023466997.1 | -
3-hydroxyacyl-CoA dehydratase (3-hydroxypentanoyl-CoA) | 3-Hydroxypentoyl-CoA <-> H2O + Pent-2-enoyl-CoA | cytosol | - | WP_023466997.1 | -
3-hydroxyacyl-CoA dehydrogenase (3-oxotetradecanoyl-CoA) | 3-Oxotetradecanoyl-CoA + H+ + NADH <-> (S)-3-Hydroxytetradecanoyl-CoA + NAD+ | cytosol | 1.1.1.211, 1.1.1.35 | WP_055968858.1 or WP_055970167.1 | -
3-hydroxyacyl-CoA dehydrogenase (3-oxotetradecanoyl-CoA) | (S)-3-Hydroxytetradecanoyl-CoA + NAD+ -> 3-Oxotetradecanoyl-CoA + H+ + NADH | cytosol | 1.1.1.211, 1.1.1.35 | - | -
3-hydroxyacyl-CoA dehydrogenase (3-oxooctadecanoyl-CoA), peroxisomal | 3-Oxooctadecanoyl-CoA + H+ + NADH <-> (S)-3-Hydroxyoctadecanoyl-CoA + NAD+ | cytosol | 1.1.1.35 | WP_055970167.1 | -
3-hydroxyacyl-CoA dehydrogenase (3-oxooctadecanoyl-CoA) | (S)-3-Hydroxyoctadecanoyl-CoA + NAD+ -> 3-Oxooctadecanoyl-CoA + H+ + NADH | cytosol | 1.1.1.35 | WP_023466997.1 | -

Genes: WP_055967235.1, WP_055970170.1, WP_055968856.1, WP_023467578.1, WP_023467579.1, WP_023469039.1, WP_023469040.1, WP_023468624.1, WP_035396582.1, WP_023466997.1, WP_055970173.1, WP_055970167.1, WP_055968858.1, WP_029342095.1, WP_035396761.1

Subsystem: Membrane Lipid Metabolism